Arginine and proline metabolism - Bacillus sp. PM8313
KEGG pathway bapm00330
Organism: Bacillus sp. PM8313 (Prokaryotes > Bacteria > Bacilli > Caryophanales)
Projected from a reference pathway through KEGG orthologs, so not all of it need apply to this organism.
Only part of this genome's gene assignments is listed here.
Class: Metabolism > Amino acid metabolism

Reactions
- Agmatine => Putrescine. Agmatine + H2O <=> Putrescine + Urea (R01157, EC 3.5.3.11). Catalysed by agmatinase: speB (K9N56_21520).
